A KEGG organism pathway
Organism: Arabidopsis thaliana (thale cress) (Eukaryotes > Plants > Eudicots > Mustard family) (part 12 of 15)

Further reactions
- Cellodextrin <=> Cellobiose. Cellodextrin + (n-2) H2O <=> (n-2) D-Glucose + Cellobiose (R02887, EC 3.2.1.21). Catalysed by beta-glucosidase: BGLU11, BGLU40, BGLU1, BGLU4, BGLU5, BGLU6, BGLU21, BGLU22, ATA27, BGLU14, BGLU33, BGLU15, BGLU28, BGLU29, BGLU17, PEN2, BGLU25, PYK10, BGLU19, AT3G47050, BGLU27, BGLU16, DIN2, BGLU7, BGLU8, BGLU3, BGLU9, BGLU10, BGLU2, BGLU31, BGLU32, BGLU24, BGLU42, BGLU12, BGLU13, BGLU41; beta-glucosidase: AT3G47000, AT3G47010, AT3G47040, AT5G04885, AT5G20940, AT5G20950; beta-glucosidase: BGLU45, BGLU46, BGLU43, BGLU44, BGLU47.
- Cellodextrin <=> Cellobiose (R11308, EC 3.2.1.4). Catalysed by endoglucanase: CEL2, CEL5, GH9B6, GH9C1, GH9C2, KOR2, GH9B1, CEL3, GH9B9, GH9B10, GH9B11, GH9B12, GH9A4, GH9B13, GH9C3, GH9A3, GH9B16, GH9B17, GH9B18, GH9A1.
- 1,3-beta-D-Glucan <=> D-Glucose. 1,3-beta-D-Glucan + H2O <=> D-Glucose + 1,3-beta-D-Glucan (R00308, EC 3.2.1.39). Catalysed by glucan endo-1,3-beta-glucosidase 1/2/3: AT1G11820, AT1G66250, AT2G01630; glucan endo-1,3-beta-glucosidase 4: AT3G13560; glucan endo-1,3-beta-glucosidase 5/6: AT4G31140, AT5G58090.
- beta-D-Glucoside <=> D-Glucose. beta-D-Glucoside + H2O <=> D-Glucose + ROH (R03527, EC 3.2.1.21). Catalysed by beta-glucosidase: BGLU11, BGLU40, BGLU1, BGLU4, BGLU5, BGLU6, BGLU21, BGLU22, ATA27, BGLU14, BGLU33, BGLU15, BGLU28, BGLU29, BGLU17, PEN2, BGLU25, PYK10, BGLU19, AT3G47050, BGLU27, BGLU16, DIN2, BGLU7, BGLU8, BGLU3, BGLU9, BGLU10, BGLU2, BGLU31, BGLU32, BGLU24, BGLU42, BGLU12, BGLU13, BGLU41; beta-glucosidase: AT3G47000, AT3G47010, AT3G47040, AT5G04885, AT5G20940, AT5G20950; beta-glucosidase: BGLU45, BGLU46, BGLU43, BGLU44, BGLU47.
- UDP-glucuronate <=> UDP-apiose. UDP-glucuronate <=> UDP-apiose + CO2 (R01386). Catalysed by UDP-apiose/xylose synthase: AXS2, AXS1.
- D-Glucuronolactone <=> D-Glucarate. D-Glucuronolactone + NAD+ + 2 H2O <=> D-Glucarate + NADH + H+ (R02957, EC 1.2.1.3). Catalysed by aldehyde dehydrogenase (NAD+): ALDH2B7, ALDH3H1, ALDH2B4, ALDH22A1, ALDH3I1, ALDH3F1; aldehyde dehydrogenase family 7 member A1: ALDH7B4.
- O-Succinyl-L-homoserine <=> 2-Oxobutanoate. O-Succinyl-L-homoserine + H2O <=> 2-Oxobutanoate + Succinate + Ammonia (R00999, EC 2.5.1.48). Catalysed by cystathionine gamma-synthase: AT1G33320, MTO1.
- O-Succinyl-L-homoserine <=> L-Homocysteine. O-Succinyl-L-homoserine + Hydrogen sulfide <=> L-Homocysteine + Succinate (R01288, EC 2.5.1.48). Catalysed by cystathionine gamma-synthase: AT1G33320, MTO1.
- (GlcNAc)3 (LFuc)1 (Man)3 (Asn)1 <=> (GlcNAc)3 (LFuc)2 (Man)3. GDP-L-fucose + G10770 <=> GDP + G05477 (R11318, EC 2.4.1.214). Catalysed by glycoprotein 3-alpha-L-fucosyltransferase: FUT12 (AT1G49710), FUT11 (AT3G19280).
- (GlcNAc)4 (Man)3 (Asn)1 <=> (GlcNAc)4 (Man)3 (Xyl)1 (Asn)1. UDP-D-xylose + G00015 <=> UDP + G00179 (R06016, EC 2.4.2.38). Catalysed by glycoprotein 2-beta-D-xylosyltransferase: XYLT (AT5G55500).
- (GlcNAc)4 (Man)3 (Xyl)1 (Asn)1 <=> (GlcNAc)4 (LFuc)1 (Man)3 (Xyl)1 (Asn)1. GDP-L-fucose + G00179 <=> GDP + G13056 (R09318, EC 2.4.1.214). Catalysed by glycoprotein 3-alpha-L-fucosyltransferase: FUT12, FUT11.
- Indole-3-acetaldehyde <=> Indole-3-acetate. Indole-3-acetaldehyde + NAD+ + H2O <=> Indole-3-acetate + NADH + H+ (R02678, EC 1.2.1.3). Catalysed by aldehyde dehydrogenase (NAD+): ALDH2B7, ALDH3H1, ALDH2B4, ALDH22A1, ALDH3I1, ALDH3F1; aldehyde dehydrogenase family 7 member A1: ALDH7B4.
- Indole-3-acetaldehyde <=> Indole-3-acetate. Indole-3-acetaldehyde + Oxygen + H2O <=> Indole-3-acetate + Hydrogen peroxide (R02681, EC 1.2.3.7). Catalysed by indole-3-acetaldehyde oxidase: AAO2 (AT3G43600), AO1 (AT5G20960); benzaldehyde dehydrogenase (NAD+) / indole-3-acetaldehyde oxidase: AO4 (AT1G04580).
- Indolepyruvate <=> Indole-3-acetate. Indolepyruvate + NADPH + H+ + Oxygen <=> Indole-3-acetate + NADP+ + H2O + CO2 (R10181, EC 1.14.13.168). Catalysed by indole-3-pyruvate monooxygenase: YUC9 (AT1G04180), YUC3 (AT1G04610), YUC11 (AT1G21430), YUC10 (AT1G48910), YUC7 (AT2G33230), YUC2 (AT4G13260), YUC8 (AT4G28720), YUC1 (AT4G32540), YUC4 (AT5G11320), YUC6 (AT5G25620), YUC5 (AT5G43890).
- (Indol-3-yl)acetamide <=> Indole-3-acetate. (Indol-3-yl)acetamide + H2O <=> Indole-3-acetate + Ammonia (R03096, EC 3.5.1.4). Catalysed by amidase: AMI1, AT4G34880.
- 3-Indoleacetonitrile <=> Indole-3-acetate. 3-Indoleacetonitrile + 2 H2O <=> Indole-3-acetate + Ammonia (R03093, EC 3.5.5.1). Catalysed by nitrilase: NIT2, NIT1, NIT3.
- Indole-3-acetaldehyde oxime <=> 3-Indoleacetonitrile. Indole-3-acetaldehyde oxime <=> 3-Indoleacetonitrile + H2O (R04093, EC 4.8.1.3). Catalysed by indoleacetaldoxime dehydratase: CYP71A18 (AT1G11610), CYP71A12 (AT2G30750), CYP71A13 (AT2G30770).
- Indole-3-acetaldehyde oxime <=> S-(Indolylmethylthiohydroximoyl)-L-cysteine. Indole-3-acetaldehyde oxime + L-Cysteine + NADPH + Oxygen + H+ <=> S-(Indolylmethylthiohydroximoyl)-L-cysteine + NADP+ + 2 H2O (R08168, EC 1.14.14.45). Catalysed by aromatic aldoxime N-monooxygenase: CYP83B1 (AT4G31500).
- S-(Indolylmethylthiohydroximoyl)-L-cysteine <=> Indolylmethylthiohydroximate. S-(Indolylmethylthiohydroximoyl)-L-cysteine + H2O <=> Indolylmethylthiohydroximate + Pyruvate + Ammonia (R08170, EC 4.4.1.-). Catalysed by S-alkyl-thiohydroximate lyase SUR1: SUR1 (AT2G20610).
- Glucobrassicin <=> 3-Indoleacetonitrile. Glucobrassicin + H2O <=> 3-Indoleacetonitrile + D-Glucose + Sulfate + Sulfur (R04094, EC 3.2.1.147). Catalysed by myrosinase: BGLU34 (AT1G47600), BGLU35 (AT1G51470), BGLU36 (AT1G51490), TGG2 (AT5G25980), TGG1 (AT5G26000), TGG3 (AT5G48375).
- L-Tryptophan <=> Indolepyruvate. L-Tryptophan + Pyruvate <=> Indolepyruvate + L-Alanine (R10180, EC 2.6.1.99). Catalysed by L-tryptophan---pyruvate aminotransferase: TAR1 (AT1G23320), TAA1 (AT1G70560), TAR2 (AT4G24670).
- 3-Hydroxyanthranilate <=> Cinnavalininate. 2 3-Hydroxyanthranilate + 4 Oxygen <=> Cinnavalininate + 2 Superoxide + 2 Hydrogen peroxide + 2 H+ (R02670, EC 1.11.1.6). Catalysed by catalase: CAT3, CAT1, CAT2.
- Nicotinate D-ribonucleotide <=> Nicotinate. Nicotinate D-ribonucleotide + Diphosphate + ADP + Orthophosphate <=> Nicotinate + 5-Phospho-alpha-D-ribose 1-diphosphate + ATP + H2O + H+ (R01724, EC 6.3.4.21). Catalysed by nicotinate phosphoribosyltransferase: NAPRT2 (AT2G23420), NAPRT1 (AT4G36940).
- Nicotinate <=> Nicotinamide. Nicotinamide + H2O <=> Nicotinate + Ammonia (R01268, EC 3.5.1.19). Catalysed by nicotinamidase: NIC1 (AT2G22570); nicotinamidase: NIC3 (AT5G23220), NIC2 (AT5G23230).
- Nicotinate D-ribonucleotide <=> Deamino-NAD+. Deamino-NAD+ + H2O <=> AMP + Nicotinate D-ribonucleotide (R03004, EC 3.6.1.22, 3.6.1.9). Catalysed by ectonucleotide pyrophosphatase/phosphodiesterase family member 1/3: AT4G29680; NAD+ diphosphatase: NUDX19 (AT5G20070).
- Nicotinate D-ribonucleotide <=> Nicotinate D-ribonucleoside. Nicotinate D-ribonucleotide + H2O <=> Nicotinate D-ribonucleoside + Orthophosphate (R03346, EC 3.1.3.5, 3.1.3.-). Catalysed by 5'/3'-nucleotidase: AT1G72880, AT4G14930; pyrimidine and pyridine-specific 5'-nucleotidase: AT3G62040.
- Nicotinate D-ribonucleoside <=> Nicotinate. Nicotinate D-ribonucleoside + H2O <=> Nicotinate + D-Ribose (R10046, EC 3.2.2.3). Catalysed by uridine nucleosidase: URH2, URH1.
- NAD+ <=> NADP+. ATP + NAD+ <=> ADP + NADP+ (R00104, EC 2.7.1.23). Catalysed by NAD+ kinase: NADK2 (AT1G21640), NADK3 (AT1G78590), NADK1 (AT3G21070).
- NAD+ <=> Nicotinamide. NAD+ + Histone N6-acetyl-L-lysine + H2O <=> Nicotinamide + Histone-L-lysine + O-Acetyl-ADP-ribose + H+ (R10633, EC 2.3.1.286). Catalysed by NAD-dependent protein deacetylase/lipoamidase sirtuin 4: SRT2 (AT5G09230); NAD-dependent protein deacetylase sirtuin 6: SRT1 (AT5G55760).
- NAD+ <=> Nicotinamide. NAD+ + Protein N6-acetyl-L-lysine + H2O <=> Nicotinamide + Protein lysine + O-Acetyl-ADP-ribose + H+ (R10634, EC 2.3.1.286). Catalysed by NAD-dependent protein deacetylase/lipoamidase sirtuin 4: SRT2; NAD-dependent protein deacetylase sirtuin 6: SRT1.
- dGDP <=> dGTP. dGTP + Pyruvate <=> dGDP + Phosphoenolpyruvate (R01858, EC 2.7.1.40). Catalysed by pyruvate kinase: PKp3, AT2G36580, AT3G04050, PKP-ALPHA, AT3G25960, AT3G49160, AT3G52990, AT3G55650, AT3G55810, AT4G26390, AT5G08570, PKP-BETA1, AT5G56350, AT5G63680.
- dGDP <=> dGMP. ATP + dGMP <=> ADP + dGDP (R02090, EC 2.7.4.8). Catalysed by guanylate kinase: GK-1, AT3G06200, AGK2.
- dCDP <=> dCMP. ATP + dCMP <=> ADP + dCDP (R01665, EC 2.7.4.14). Catalysed by UMP-CMP kinase: AT3G60180, AT4G25280, PYR6.
- dCDP <=> dCMP. dCDP + H2O <=> dCMP + Orthophosphate (R01667, EC 3.6.1.12). Catalysed by dCTP diphosphatase: AT3G25400.
- Links Enzyme N6-(lipoyl)lysine + 4-Methyl-2-oxopentanoate and [Dihydrolipoyllysine-residue (2-methylpropanoyl)transferase] S-(3-methylbutanoyl)dihydrolipoyllysine. 4-Methyl-2-oxopentanoate + Enzyme N6-(lipoyl)lysine <=> [Dihydrolipoyllysine-residue (2-methylpropanoyl)transferase] S-(3-methylbutanoyl)dihydrolipoyllysine + CO2 (R01702, EC 1.2.4.4). Catalysed by 2-oxoisovalerate dehydrogenase E1 component subunit alpha: AT1G21400, AT5G09300, AT5G34780; 2-oxoisovalerate dehydrogenase E1 component subunit beta: BCDH_BETA1, DIN4.
- (22S)-22-Hydroxycampest-4-en-3-one <=> Campest-4-en-3-one. Campest-4-en-3-one + Oxygen + [Reduced NADPH---hemoprotein reductase] <=> (22S)-22-Hydroxycampest-4-en-3-one + [Oxidized NADPH---hemoprotein reductase] + H2O (R07452, EC 1.14.14.178). Catalysed by steroid 22S-hydroxylase: DWF4; steroid 22S-hydroxylase: CYP724A1.
- 22alpha-Hydroxy-5alpha-campestan-3-one <=> 5alpha-Campestan-3-one. 5alpha-Campestan-3-one + Oxygen + [Reduced NADPH---hemoprotein reductase] <=> 22alpha-Hydroxy-5alpha-campestan-3-one + [Oxidized NADPH---hemoprotein reductase] + H2O (R07453, EC 1.14.14.178). Catalysed by steroid 22S-hydroxylase: DWF4; steroid 22S-hydroxylase: CYP724A1.
- 5alpha-Campestan-3-one <=> Campest-4-en-3-one. Campest-4-en-3-one + NADPH + H+ <=> 5alpha-Campestan-3-one + NADP+ (R07429, EC 1.3.1.22). Catalysed by steroid 5-alpha-reductase: DET2.
- 6-Deoxoteasterone <=> 6-Deoxocathasterone. 6-Deoxocathasterone + Oxygen <=> 6-Deoxoteasterone + H2O (R07448, EC 1.14.-.-). Catalysed by 3-epi-6-deoxocathasterone 23-monooxygenase: ROT3; 3-epi-6-deoxocathasterone 23-monooxygenase: CYP90D1.
- 3-Dehydro-6-deoxoteasterone <=> 6-Deoxoteasterone. 6-Deoxoteasterone + [Reduced NADPH---hemoprotein reductase] + Oxygen <=> 3-Dehydro-6-deoxoteasterone + [Oxidized NADPH---hemoprotein reductase] + 2 H2O (R12965, EC 1.14.19.79). Catalysed by 3beta,22alpha-dihydroxysteroid 3-dehydrogenase: CPD.
- 1,4-beta-D-Mannan <=> D-Mannose. 1,4-beta-D-Mannan + (n-1) H2O <=> n D-Mannose (R01332, EC 3.2.1.78). Catalysed by mannan endo-1,4-beta-mannosidase: MAN1 (AT1G02310), MAN2 (AT2G20680), AT3G10890, AT3G10900, AT3G30540, MAN5 (AT4G28320), MAN6 (AT5G01930), MAN7 (AT5G66460).
- GDP-mannose <=> GDP-L-gulose (R07672, EC 5.1.3.18). Catalysed by GDP-D-mannose 3', 5'-epimerase: GME.
- GDP-L-gulose <=> GDP-L-galactose (R07673, EC 5.1.3.-). Catalysed by GDP-D-mannose 3', 5'-epimerase: GME.
- Ascorbate <=> Dehydroascorbate. Oxygen + 2 Ascorbate <=> 2 Dehydroascorbate + 2 H2O (R00068, EC 1.10.3.3). Catalysed by L-ascorbate oxidase: sks14 (AT1G55560), sks12 (AT1G55570), sks11 (AT3G13390), sks13 (AT3G13400), AT5G21100, AT5G21105.
- Ascorbate <=> Monodehydroascorbate. NAD+ + 2 Ascorbate <=> NADH + 2 Monodehydroascorbate + H+ (R00095, EC 1.6.5.4). Catalysed by monodehydroascorbate reductase (NADH): MDAR6 (AT1G63940), MDHAR (AT3G09940), MDAR4 (AT3G27820), MDAR1 (AT3G52880), ATMDAR2 (AT5G03630).
- Ascorbate <=> Dehydroascorbate. Ascorbate + Hydrogen peroxide <=> Dehydroascorbate + 2 H2O (R00644, EC 1.11.1.11). Catalysed by L-ascorbate peroxidase: APX1 (AT1G07890), TAPX (AT1G77490), APX2 (AT3G09640), SAPX (AT4G08390), APX6 (AT4G32320), APX3 (AT4G35000), APX5 (AT4G35970).
- Ascorbate <=> Dehydroascorbate. Dehydroascorbate + 2 Glutathione <=> Glutathione disulfide + Ascorbate (R01108, EC 1.8.5.1). Catalysed by glutathione dehydrogenase/transferase: AT1G19550, DHAR1 (AT1G19570), DHAR2 (AT1G75270), DHAR3 (AT5G16710).
- Ascorbate <=> Monodehydroascorbate. 2 Ascorbate + Hydrogen peroxide <=> 2 Monodehydroascorbate + 2 H2O (R09540, EC 1.11.1.11). Catalysed by L-ascorbate peroxidase: APX1, TAPX, APX2, SAPX, APX6, APX3, APX5.
- Formate <=> CO2. Formate + NAD+ <=> H+ + CO2 + NADH (R00519, EC 1.17.1.9). Catalysed by formate dehydrogenase: FDH (AT5G14780).
- Oxalate <=> Oxalyl-CoA. ATP + Oxalate + CoA <=> AMP + Diphosphate + Oxalyl-CoA (R01558, EC 6.2.1.8). Catalysed by oxalate---CoA ligase: AAE3 (AT3G48990).
- 4-Guanidinobutanamide <=> 4-Guanidinobutanoate. 4-Guanidinobutanamide + H2O <=> 4-Guanidinobutanoate + Ammonia (R03180, EC 3.5.1.4). Catalysed by amidase: AMI1, AT4G34880.
- Indole <=> L-Tryptophan. L-Serine + Indole <=> L-Tryptophan + H2O (R00674, EC 4.2.1.20). Catalysed by tryptophan synthase alpha chain: TSA1, AT4G02610; tryptophan synthase beta chain: TSB2, AT5G28237, TSB1; tryptophan synthase beta chain: TSBtype2.
- Pyridoxal phosphate <=> Pyridoxamine phosphate. Pyridoxamine phosphate + H2O + Oxygen <=> Pyridoxal phosphate + Ammonia + Hydrogen peroxide (R00277, EC 1.4.3.5). Catalysed by pyridoxamine 5'-phosphate oxidase: AT2G46580.
- Pyridoxamine phosphate <=> Pyridoxamine. ATP + Pyridoxamine <=> ADP + Pyridoxamine phosphate (R02493, EC 2.7.1.35). Catalysed by pyridoxine kinase: SOS4.
- Pyridoxamine phosphate <=> Pyridoxamine. Pyridoxamine + Orthophosphate <=> Pyridoxamine phosphate + H2O (R02494, EC 3.1.3.74). Catalysed by pyridoxal phosphate phosphatase PHOSPHO2: PEPC1, PS2, AT4G29530.
- D-Gluconic acid <=> 6-Phospho-D-gluconate. ATP + D-Gluconic acid <=> ADP + 6-Phospho-D-gluconate (R01737, EC 2.7.1.12). Catalysed by gluconokinase: AT2G16790.
- O-Phospho-L-serine <=> L-Cysteine. O-Phospho-L-serine + Hydrogen sulfide <=> L-Cysteine + Orthophosphate (R07274, EC 2.5.1.47). Catalysed by cysteine synthase: AT1G55880, OASB, CYSD1, OASA2, OASC, OASA1, CYSD2, DES1.
- N-Formyl-4-amino-5-aminomethyl-2-methylpyrimidine <=> 4-Amino-5-aminomethyl-2-methylpyrimidine. N-Formyl-4-amino-5-aminomethyl-2-methylpyrimidine + H2O <=> 4-Amino-5-aminomethyl-2-methylpyrimidine + Formate (R11313, EC 3.5.1.-). Catalysed by formylaminopyrimidine deformylase / aminopyrimidine aminohydrolase: AT3G16990.
- 4-Amino-5-aminomethyl-2-methylpyrimidine <=> 4-Amino-5-hydroxymethyl-2-methylpyrimidine. 4-Amino-5-aminomethyl-2-methylpyrimidine + H2O <=> 4-Amino-5-hydroxymethyl-2-methylpyrimidine + Ammonia (R09993, EC 3.5.99.-). Catalysed by formylaminopyrimidine deformylase / aminopyrimidine aminohydrolase: AT3G16990; thiamine phosphate phosphatase / amino-HMP aminohydrolase: AT5G32470.
- Androstenedione <=> 5alpha-Androstane-3,17-dione. 5alpha-Androstane-3,17-dione + NADP+ <=> Androstenedione + NADPH + H+ (R10242, EC 1.3.1.22). Catalysed by 3-oxo-5-alpha-steroid 4-dehydrogenase 3 / polyprenol reductase: AT1G72590, AT2G16530.
- Estrone <=> Estradiol-17beta. Estradiol-17beta + NAD+ <=> Estrone + NADH + H+ (R02352, EC 1.1.1.62). Catalysed by 17beta-estradiol 17-dehydrogenase / very-long-chain 3-oxoacyl-CoA reductase: KCR2 (AT1G24470), KCR1 (AT1G67730).
- Estriol <=> 16alpha-Hydroxyestrone. Estriol + NAD+ <=> 16alpha-Hydroxyestrone + NADH + H+ (R04681, EC 1.1.1.62). Catalysed by 17beta-estradiol 17-dehydrogenase / very-long-chain 3-oxoacyl-CoA reductase: KCR2, KCR1.
- Estriol <=> 16alpha-Hydroxyestrone. Estriol + NADP+ <=> 16alpha-Hydroxyestrone + NADPH + H+ (R04682, EC 1.1.1.62). Catalysed by 17beta-estradiol 17-dehydrogenase / very-long-chain 3-oxoacyl-CoA reductase: KCR2, KCR1.
- Estrone <=> Estradiol-17beta. Estradiol-17beta + NADP+ <=> Estrone + NADPH + H+ (R02353, EC 1.1.1.62). Catalysed by 17beta-estradiol 17-dehydrogenase / very-long-chain 3-oxoacyl-CoA reductase: KCR2, KCR1.
- Thymidine <=> dTMP. ATP + Thymidine <=> ADP + dTMP (R01567, EC 2.7.1.21). Catalysed by thymidine kinase: TK1a (AT3G07800), TK1b (AT5G23070).
- dTMP <=> dTDP. dTDP + H2O <=> dTMP + Orthophosphate (R02092, EC 3.6.1.5). Catalysed by apyrase: AT1G14230, AT1G14240, AT1G14250, AT2G02970; apyrase: APY1, APY2.
- dTDP <=> dTTP. dTTP + H2O <=> dTDP + Orthophosphate (R02095, EC 3.6.1.5). Catalysed by apyrase: AT1G14230, AT1G14240, AT1G14250, AT2G02970; apyrase: APY1, APY2.
- dTTP <=> dTMP. dTTP + H2O <=> dTMP + Diphosphate (R11323, EC 3.6.1.9). Catalysed by ectonucleotide pyrophosphatase/phosphodiesterase family member 1/3: AT4G29680.
- Thymidine <=> dTMP. dTMP + H2O <=> Thymidine + Orthophosphate (R01569, EC 3.1.3.5, 3.1.3.89). Catalysed by 5'/3'-nucleotidase: AT1G72880, AT4G14930; 5'-deoxynucleotidase: AT1G26160, AT2G23820.
- 8-Amino-7-oxononanoate <=> 7,8-Diaminononanoate. Spermidine + 8-Amino-7-oxononanoate <=> N-(3-Aminopropyl)-4-aminobutanal + 7,8-Diaminononanoate (R13517, EC 2.6.1.127). Catalysed by bifunctional dethiobiotin synthetase / spermidine---8-amino-7-oxononanoate transaminase: BIO1.
- 7,8-Diaminononanoate <=> 8-Amino-7-(carboxyamino)nonanoate. 7,8-Diaminononanoate + CO2 <=> 8-Amino-7-(carboxyamino)nonanoate (R12933, EC 6.3.3.3). Catalysed by bifunctional dethiobiotin synthetase / spermidine---8-amino-7-oxononanoate transaminase: BIO1.
- Biotin <=> Biotinyl-5'-AMP. ATP + Biotin <=> Diphosphate + Biotinyl-5'-AMP (R01074, EC 6.3.4.10, 6.3.4.11, 6.3.4.15, 6.3.4.9). Catalysed by biotin---protein ligase: HCS2 (AT1G37150), HCS1 (AT2G25710).
- Biotinyl-5'-AMP <=> Holo-[carboxylase]. Biotinyl-5'-AMP + Apo-[carboxylase] <=> AMP + Holo-[carboxylase] (R05145, EC 6.3.4.10, 6.3.4.11, 6.3.4.15, 6.3.4.9). Catalysed by biotin---protein ligase: HCS2, HCS1.
- Allantoate <=> (S)-Ureidoglycine. Allantoate + H2O <=> (S)-Ureidoglycine + Ammonia + CO2 (R02423, EC 3.5.3.9). Catalysed by allantoate deiminase: AAH (AT4G20070).
- (S)-Ureidoglycine <=> (S)-Ureidoglycolate. (S)-Ureidoglycine + H2O <=> (S)-Ureidoglycolate + Ammonia (R05554, EC 3.5.3.26). Catalysed by (S)-ureidoglycine aminohydrolase: UGLYAH (AT4G17050).
- (S)-Ureidoglycolate <=> Ammonia + Glyoxylate. (S)-Ureidoglycolate + H2O <=> Glyoxylate + 2 Ammonia + CO2 (R00469, EC 3.5.1.116). Catalysed by ureidoglycolate amidohydrolase: UAH (AT5G43600).
- Urea <=> HCO3-. Urea + 2 H2O <=> HCO3- + 2 Ammonia (R13420, EC 3.5.1.5). Catalysed by urease: URE (AT1G67550).
- HCO3- <=> CO2. HCO3- + H+ <=> CO2 + H2O (R10092, EC 4.2.1.1). Catalysed by carbonic anhydrase: BCA3 (AT1G23730), BCA6 (AT1G58180), BCA4 (AT1G70410), CA1 (AT3G01500), BCA5 (AT4G33580), CA2 (AT5G14740); carbonic anhydrase: ACA5 (AT1G08065), ACA7 (AT1G08080), ACA2 (AT2G28210), ACA1 (AT3G52720), ACA4 (AT4G20990), ACA6 (AT4G21000), ACA3 (AT5G04180), ACA8 (AT5G56330).
- ADP-glucose <=> D-Glucose 1-phosphate. ADP-glucose + H2O <=> AMP + D-Glucose 1-phosphate (R00951, EC 3.6.1.21). Catalysed by ADP-sugar diphosphatase: NUDX14 (AT4G11980).
- Starch <=> Dextrin. Starch <=> Dextrin + Maltose (R02112, EC 3.2.1.1, 3.2.1.2). Catalysed by alpha-amylase: AMY3 (AT1G69830), AMY2 (AT1G76130), AMY1 (AT4G25000); beta-amylase: BAM6 (AT2G32290), BAM7 (AT2G45880), BAM1 (AT3G23920), BAM2 (AT4G00490), BAM5 (AT4G15210), CT-BMY (AT4G17090), BMY2 (AT5G45300).
- Maltodextrin <=> Maltose. Maltodextrin + H2O <=> Maltose (R11262, EC 3.2.1.1, 3.2.1.2). Catalysed by alpha-amylase: AMY3, AMY2, AMY1; beta-amylase: BAM6, BAM7, BAM1, BAM2, BAM5, CT-BMY, BMY2.
- Maltose <=> D-Glucose. Maltose + H2O <=> 2 D-Glucose (R00028, EC 3.2.1.20). Catalysed by alpha-glucosidase: AT5G11720.
- Maltose <=> D-Glucose. Amylose + n D-Glucose <=> n Maltose (R05196, EC 2.4.1.25). Catalysed by 4-alpha-glucanotransferase: DPE2, DPE1.
- 6-Pyruvoyltetrahydropterin <=> 6-Lactoyl-5,6,7,8-tetrahydropterin. 6-Lactoyl-5,6,7,8-tetrahydropterin + NADP+ <=> 6-Pyruvoyltetrahydropterin + NADPH + H+ (R04285, EC 1.1.1.184). Catalysed by carbonyl reductase 1: AT3G59710, AT5G51030, AT5G61830.
- 7,8-Dihydrobiopterin <=> Sepiapterin. 7,8-Dihydrobiopterin + NADP+ <=> Sepiapterin + NADPH + H+ (R02975, EC 1.1.1.184). Catalysed by carbonyl reductase 1: AT3G59710, AT5G51030, AT5G61830.
- 4a-Hydroxytetrahydrobiopterin <=> Dihydrobiopterin. 4a-Hydroxytetrahydrobiopterin <=> Dihydrobiopterin + H2O (R04734, EC 4.2.1.96). Catalysed by 4a-hydroxytetrahydrobiopterin dehydratase: AT1G29810, AT5G51110.
- O-Acetyl-L-serine <=> S-Sulfo-L-cysteine. O-Acetyl-L-serine + Thiosulfate <=> S-Sulfo-L-cysteine + Acetate (R03132, EC 2.5.1.144). Catalysed by S-sulfo-L-cysteine synthase (O-acetyl-L-serine-dependent): CS26 (AT3G03630).
- Naringenin <=> Naringenin 7-O-beta-D-glucoside. Naringenin 7-O-beta-D-glucoside + H2O <=> Naringenin + beta-D-Glucose (R13081, EC 3.2.1.21). Catalysed by beta-glucosidase: AT3G47000, AT3G47010, AT3G47040, AT5G04885, AT5G20940, AT5G20950; beta-glucosidase: BGLU45, BGLU46, BGLU43, BGLU44, BGLU47.
- Apigenin <=> Luteolin. Apigenin + [Reduced NADPH---hemoprotein reductase] + Oxygen <=> Luteolin + [Oxidized NADPH---hemoprotein reductase] + H2O (R06537, EC 1.14.14.82). Catalysed by flavonoid 3'-monooxygenase: TT7.
- Tyramine <=> 4-Hydroxyphenylacetaldehyde. Tyramine + H2O + Oxygen <=> 4-Hydroxyphenylacetaldehyde + Ammonia + Hydrogen peroxide (R02382, EC 1.4.3.21). Catalysed by primary-amine oxidase: AT1G31670, AT1G31690, AT1G31710, CuAO1, AT2G42490, AT3G43670, AT4G12290, AO1.
- Very-long-chain acyl-CoA <=> Very-long-chain trans-2,3-dehydroacyl-CoA. Very-long-chain acyl-CoA + NADP+ <=> Very-long-chain trans-2,3-dehydroacyl-CoA + NADPH + H+ (R10828, EC 1.3.1.93). Catalysed by very-long-chain enoyl-CoA reductase: CER10 (AT3G55360).
- 1,3-Diaminopropane <=> 3-Aminopropanal. 1,3-Diaminopropane + Oxygen + H2O <=> 3-Aminopropanal + Ammonia + Hydrogen peroxide (R03139, EC 1.4.3.21). Catalysed by primary-amine oxidase: AT1G31670, AT1G31690, AT1G31710, CuAO1, AT2G42490, AT3G43670, AT4G12290, AO1.
- (S)-4-Hydroxymandelonitrile <=> Dhurrin. Dhurrin + H2O <=> (S)-4-Hydroxymandelonitrile + beta-D-Glucose (R10035, EC 3.2.1.21). Catalysed by beta-glucosidase: BGLU11, BGLU40, BGLU1, BGLU4, BGLU5, BGLU6, BGLU21, BGLU22, ATA27, BGLU14, BGLU33, BGLU15, BGLU28, BGLU29, BGLU17, PEN2, BGLU25, PYK10, BGLU19, AT3G47050, BGLU27, BGLU16, DIN2, BGLU7, BGLU8, BGLU3, BGLU9, BGLU10, BGLU2, BGLU31, BGLU32, BGLU24, BGLU42, BGLU12, BGLU13, BGLU41; beta-glucosidase: AT3G47000, AT3G47010, AT3G47040, AT5G04885, AT5G20940, AT5G20950; beta-glucosidase: BGLU45, BGLU46, BGLU43, BGLU44, BGLU47.
- Sphinganine <=> Sphinganine 1-phosphate. ATP + Sphinganine <=> ADP + Sphinganine 1-phosphate (R02976, EC 2.7.1.91). Catalysed by sphingosine kinase: SPHK2, SPHK1.
- Sphinganine 1-phosphate <=> Ethanolamine phosphate. Sphinganine 1-phosphate <=> Ethanolamine phosphate + Hexadecanal (R02464, EC 4.1.2.27). Catalysed by sphinganine-1-phosphate aldolase: DPL1.
- Sphinganine <=> Dihydroceramide. Dihydroceramide + H2O <=> Fatty acid + Sphinganine (R06518, EC 3.5.1.23). Catalysed by dihydroceramidase: ATCES1 (AT4G22330); neutral ceramidase: AT1G07380, AT2G38010, AT5G58980.
- Dihydroceramide <=> Phytoceramide. Dihydroceramide + 2 Ferrocytochrome b5 + Oxygen + 2 H+ <=> Phytoceramide + 2 Ferricytochrome b5 + H2O (R06526, EC 1.14.18.5). Catalysed by sphinganine C4-monooxygenase: SBH2 (AT1G14290), SBH1 (AT1G69640).
- Sphinganine <=> Phytosphingosine. Sphinganine + 2 Ferrocytochrome b5 + Oxygen + 2 H+ <=> Phytosphingosine + 2 Ferricytochrome b5 + H2O (R06525, EC 1.14.18.5). Catalysed by sphinganine C4-monooxygenase: SBH2, SBH1.
- Phytosphingosine <=> Phytoceramide. Phytoceramide + H2O <=> Fatty acid + Phytosphingosine (R06528, EC 3.5.1.23). Catalysed by neutral ceramidase: AT1G07380, AT2G38010, AT5G58980.
- N-Acylsphingosine <=> Ceramide 1-phosphate. ATP + N-Acylsphingosine <=> ADP + Ceramide 1-phosphate (R01495, EC 2.7.1.138). Catalysed by ceramide kinase: ACD5 (AT5G51290).
- N-Acylsphingosine <=> Sphingosine. Acyl-CoA + Sphingosine <=> CoA + N-Acylsphingosine (R01496, EC 2.3.1.291, 2.3.1.297). Catalysed by very-long-chain ceramide synthase: LAG13, AT1G26200, LAG1; ceramide synthase: LOH2.
- N-Acylsphingosine <=> Glucosylceramide. Glucosylceramide + H2O <=> D-Glucose + N-Acylsphingosine (R01498, EC 3.2.1.45). Catalysed by non-lysosomal glucosylceramidase: AT1G33700, AT3G24180, AT4G10060, AT5G49900.
- S-(Hydroxymethyl)glutathione <=> S-Formylglutathione. S-(Hydroxymethyl)glutathione + NAD+ <=> S-Formylglutathione + NADH + H+ (R06983, EC 1.1.1.284). Catalysed by S-(hydroxymethyl)glutathione dehydrogenase / alcohol dehydrogenase: AT1G22430, AT1G22440, AT4G22110, AT5G42250, HOT5.
- S-Formylglutathione <=> Formate. S-Formylglutathione + H2O <=> Formate + Glutathione (R00527, EC 3.1.2.12). Catalysed by S-formylglutathione hydrolase: SFGH (AT2G41530).
- (GlcNAc)2 (Man)5 (Asn)1 <=> (GlcNAc)3 (Man)5 (Asn)1. UDP-N-acetyl-D-glucosamine + G00012 <=> UDP + G00013 (R05983, EC 2.4.1.101). Catalysed by alpha-1,3-mannosyl-glycoprotein beta-1,2-N-acetylglucosaminyltransferase: CGL1 (AT4G38240).
- D-Galacturonate <=> 1-Phospho-alpha-D-galacturonate. ATP + D-Galacturonate <=> ADP + 1-Phospho-alpha-D-galacturonate (R01980, EC 2.7.1.44). Catalysed by galacturonokinase: GalAK (AT3G10700).
- Molybdoenzyme molybdenum cofactor <=> Thio-molybdenum cofactor. Molybdoenzyme molybdenum cofactor + L-Cysteine + Reduced acceptor + H+ <=> Thio-molybdenum cofactor + L-Alanine + H2O + Acceptor (R11583, EC 2.8.1.9). Catalysed by molybdenum cofactor sulfurtransferase: ABA3 (AT1G16540).
- Dopamine <=> 3,4-Dihydroxyphenylacetaldehyde. Dopamine + H2O + Oxygen <=> 3,4-Dihydroxyphenylacetaldehyde + Ammonia + Hydrogen peroxide (R04300, EC 1.4.3.21). Catalysed by primary-amine oxidase: AT1G31670, AT1G31690, AT1G31710, CuAO1, AT2G42490, AT3G43670, AT4G12290, AO1.
- gamma-L-Glutamyl-L-cysteine <=> 5-Oxoproline + L-Cysteine (R02743, EC 4.3.2.9). Catalysed by gamma-glutamylcyclotransferase, plant: AT1G44790, AT4G31290, AT5G26220.
- 5-Oxoproline <=> L-Glutamate. ATP + 5-Oxoproline + 2 H2O <=> ADP + Orthophosphate + L-Glutamate (R00251, EC 3.5.2.9). Catalysed by 5-oxoprolinase (ATP-hydrolysing): OXP1 (AT5G37830).
- Propanoate <=> Propanoyl-CoA. ATP + Propanoate + CoA <=> AMP + Diphosphate + Propanoyl-CoA (R00925, EC 6.2.1.1). Catalysed by acetyl-CoA synthetase: ACS.

This pathway is Metabolic pathways - Arabidopsis thaliana (thale cress).
KEGG pathway ath01100
